blankName (QuantitativeBiology/ai-hackathon-humangem): Fatty acid elongation (odd-chain)
Organism: Homo sapiens
12 reactions and 15 genes.

- H+ + heptadecanoyl-CoA + malonyl-CoA -> 3-oxononadecanoyl-CoA + CO2 + CoA in the cytosol. MAR02259 (EC 2.3.1.199), encoded by ELOVL5 or ELOVL1 or ELOVL4 or ELOVL3 or ELOVL7 or ELOVL6 or ELOVL2. PMID 10479480.
- 3-oxononadecanoyl-CoA + H+ + NADPH -> 3-hydroxynonadecanoyl-CoA + NADP+ in the cytosol. MAR02260 (EC 1.1.1.330), encoded by HSD17B12. PMID 10479480.
- 3-hydroxynonadecanoyl-CoA -> (2E)-nonadecenoyl-CoA + H2O in the cytosol. MAR02261 (EC 4.2.1.134), encoded by HACD3 or HIGD2A or HACD1 or HACD4 or HACD2. PMID 10479480.
- (2E)-nonadecenoyl-CoA + H+ + NADPH -> NADP+ + nonadecanoyl-CoA in the cytosol. MAR02262 (EC 1.3.1.93), encoded by TECR or TECRL. PMID 10479480.
- H+ + malonyl-CoA + nonadecanoyl-CoA -> 3-oxoheneicosanoyl-CoA + CO2 + CoA in the cytosol. MAR02263 (EC 2.3.1.199), encoded by ELOVL5 or ELOVL1 or ELOVL4 or ELOVL3 or ELOVL7 or ELOVL6 or ELOVL2. PMID 10479480.
- 3-oxoheneicosanoyl-CoA + H+ + NADPH -> 3-hydroxyheneicosanoyl-CoA + NADP+ in the cytosol. MAR02264 (EC 1.1.1.330), encoded by HSD17B12. PMID 10479480.
- 3-hydroxyheneicosanoyl-CoA -> (2E)-heneicosenoyl-CoA + H2O in the cytosol. MAR02265 (EC 4.2.1.134), encoded by HACD3 or HIGD2A or HACD1 or HACD4 or HACD2. PMID 10479480.
- (2E)-heneicosenoyl-CoA + H+ + NADPH -> heneicosanoyl-CoA + NADP+ in the cytosol. MAR02266 (EC 1.3.1.93), encoded by TECR or TECRL. PMID 10479480.
- H+ + heneicosanoyl-CoA + malonyl-CoA -> 3-oxotricosanoyl-CoA + CO2 + CoA in the cytosol. MAR02267 (EC 2.3.1.199), encoded by ELOVL5 or ELOVL1 or ELOVL4 or ELOVL3 or ELOVL7 or ELOVL6 or ELOVL2. PMID 10479480.
- 3-oxotricosanoyl-CoA + H+ + NADPH -> 3-hydroxytricosanoyl-CoA + NADP+ in the cytosol. MAR02268 (EC 1.1.1.330), encoded by HSD17B12. PMID 10479480.
- 3-hydroxytricosanoyl-CoA -> (2E)-tricosenoyl-CoA + H2O in the cytosol. MAR02269 (EC 4.2.1.134), encoded by HACD3 or HIGD2A or HACD1 or HACD4 or HACD2. PMID 10479480.
- (2E)-tricosenoyl-CoA + H+ + NADPH -> NADP+ + tricosanoyl-CoA in the cytosol. MAR02270 (EC 1.3.1.93), encoded by TECR. PMID 10479480.